# Glycolysis / Gluconeogenesis - Francisella tularensis subsp. holarctica PHIT-FT049
KEGG pathway fto00010
Organism: Francisella tularensis subsp. holarctica PHIT-FT049 (Prokaryotes > Bacteria > other Gammaproteobacteria > Francisella)
Projected from a reference pathway through KEGG orthologs, so not all of it need apply to this organism.
Class: Metabolism > Carbohydrate metabolism

Glycolysis is the process of converting glucose into pyruvate and generating small amounts of ATP (energy) and NADH (reducing power). It is a central pathway that produces important precursor metabolites: six-carbon compounds of glucose-6P and fructose-6P and three-carbon compounds of glycerone-P, glyceraldehyde-3P, glycerate-3P, phosphoenolpyruvate, and pyruvate. Acetyl-CoA, another important precursor metabolite, is produced by oxidative decarboxylation of pyruvate. When the enzyme genes of this pathway are examined in completely sequenced genomes, the reaction steps of three-carbon compounds from glycerone-P to pyruvate form a conserved core module, which is found in almost all organisms and which sometimes contains operon structures in bacterial genomes. Gluconeogenesis is a synthesis pathway of glucose from noncarbohydrate precursors. It is essentially a reversal of glycolysis with minor variations of alternative paths.

Gluconeogenesis, oxaloacetate => fructose-6P (module M00003, complete in this genome):
1) Oxaloacetate => Phosphoenolpyruvate. ATP + Oxaloacetate <=> ADP + Phosphoenolpyruvate + CO2 (R00341, EC 4.1.1.49). Catalysed by phosphoenolpyruvate carboxykinase (ATP): X557_08315.
2) Phosphoenolpyruvate <=> 2-Phospho-D-glycerate. 2-Phospho-D-glycerate <=> Phosphoenolpyruvate + H2O (R00658, EC 4.2.1.11). Catalysed by enolase 1/2/3: eno (X557_07865).
3) 2-Phospho-D-glycerate <=> 3-Phospho-D-glycerate (R01518, EC 5.4.2.12). Catalysed by 2,3-bisphosphoglycerate-independent phosphoglycerate mutase: X557_07695.
4) 3-Phospho-D-glycerate <=> 3-Phospho-D-glyceroyl phosphate. ATP + 3-Phospho-D-glycerate <=> ADP + 3-Phospho-D-glyceroyl phosphate (R01512, EC 2.7.2.3). Catalysed by phosphoglycerate kinase: X557_05945.
5) 3-Phospho-D-glyceroyl phosphate <=> D-Glyceraldehyde 3-phosphate. D-Glyceraldehyde 3-phosphate + Orthophosphate + NAD+ <=> 3-Phospho-D-glyceroyl phosphate + NADH + H+ (R01061, EC 1.2.1.12). Catalysed by glyceraldehyde 3-phosphate dehydrogenase (phosphorylating): X557_05940.
6) D-Glyceraldehyde 3-phosphate <=> Glycerone phosphate (R01015, EC 5.3.1.1). Catalysed by triosephosphate isomerase (TIM): X557_09180.
7) Glycerone phosphate + D-Glyceraldehyde 3-phosphate <=> D-Fructose 1,6-bisphosphate. D-Fructose 1,6-bisphosphate <=> Glycerone phosphate + D-Glyceraldehyde 3-phosphate (R01068, EC 4.1.2.13). Catalysed by fructose-bisphosphate aldolase, class II: X557_05955.
8) D-Fructose 1,6-bisphosphate => D-Fructose 6-phosphate. D-Fructose 1,6-bisphosphate + H2O <=> D-Fructose 6-phosphate + Orthophosphate (R00762, EC 3.1.3.11). Catalysed by fructose-1,6-bisphosphatase II: glpX (X557_08745).

Pyruvate oxidation, pyruvate => acetyl-CoA (module M00307, complete in this genome):
1) Pyruvate + Thiamin diphosphate => 2-(alpha-Hydroxyethyl)thiamine diphosphate. Pyruvate + Thiamin diphosphate <=> 2-(alpha-Hydroxyethyl)thiamine diphosphate + CO2 (R00014, EC 1.2.4.1). Catalysed by pyruvate dehydrogenase E1 component: aceE (X557_01665).
2) 2-(alpha-Hydroxyethyl)thiamine diphosphate + Enzyme N6-(lipoyl)lysine <=> [Dihydrolipoyllysine-residue acetyltransferase] S-acetyldihydrolipoyllysine + Thiamin diphosphate (R03270, EC 1.2.4.1). Catalysed by pyruvate dehydrogenase E1 component: aceE.
3) [Dihydrolipoyllysine-residue acetyltransferase] S-acetyldihydrolipoyllysine <=> Acetyl-CoA + Enzyme N6-(dihydrolipoyl)lysine. Acetyl-CoA + Enzyme N6-(dihydrolipoyl)lysine <=> CoA + [Dihydrolipoyllysine-residue acetyltransferase] S-acetyldihydrolipoyllysine (R02569, EC 2.3.1.12). Catalysed by pyruvate dehydrogenase E2 component (dihydrolipoyllysine-residue acetyltransferase): X557_01670.
* Alternative to steps 1-3: Pyruvate => Acetyl-CoA. Pyruvate + CoA + NAD+ <=> Acetyl-CoA + CO2 + NADH + H+ (R00209, EC 1.2.1.104). Catalysed by pyruvate dehydrogenase E1 component: aceE; dihydrolipoyl dehydrogenase: X557_01675; pyruvate dehydrogenase E2 component (dihydrolipoyllysine-residue acetyltransferase): X557_01670.
4) Enzyme N6-(dihydrolipoyl)lysine <=> Enzyme N6-(lipoyl)lysine. Enzyme N6-(dihydrolipoyl)lysine + NAD+ <=> Enzyme N6-(lipoyl)lysine + NADH + H+ (R07618, EC 1.8.1.4). Catalysed by dihydrolipoyl dehydrogenase: X557_01675.

Glycolysis (Embden-Meyerhof pathway), glucose => pyruvate (module M00001, partly present):
1) alpha-D-Glucose => alpha-D-Glucose 6-phosphate. ATP + alpha-D-Glucose <=> ADP + alpha-D-Glucose 6-phosphate (R01786, EC 2.7.1.2). Catalysed by glucokinase: X557_02145; glucokinase: X557_06630, X557_07880.
2) alpha-D-Glucose 6-phosphate <=> D-Fructose 6-phosphate (R13199, EC 5.3.1.9). Catalysed by glucose-6-phosphate isomerase: pgi (X557_07620).
3) D-Fructose 6-phosphate => D-Fructose 1,6-bisphosphate. Reaction R00756 or R05805. No gene is listed for this step.
4) D-Fructose 1,6-bisphosphate <=> Glycerone phosphate + D-Glyceraldehyde 3-phosphate. Reaction R01068 (X557_05955), as in step 7 of module M00003.
5) Glycerone phosphate <=> D-Glyceraldehyde 3-phosphate. Reaction R01015 (X557_09180), as in step 6 of module M00003.
6) D-Glyceraldehyde 3-phosphate <=> 3-Phospho-D-glyceroyl phosphate. Reaction R01061 (X557_05940), as in step 5 of module M00003.
7) 3-Phospho-D-glyceroyl phosphate <=> 3-Phospho-D-glycerate. Reaction R01512 (X557_05945), as in step 4 of module M00003.
8) 3-Phospho-D-glycerate <=> 2-Phospho-D-glycerate. Reaction R01518 (X557_07695), as in step 3 of module M00003.
9) 2-Phospho-D-glycerate <=> Phosphoenolpyruvate. Reaction R00658 (eno), as in step 2 of module M00003.
10) Phosphoenolpyruvate => Pyruvate. ATP + Pyruvate <=> ADP + Phosphoenolpyruvate (R00200, EC 2.7.1.40). Catalysed by pyruvate kinase: X557_05950.

Further reactions:
* beta-D-Glucose => beta-D-Glucose 6-phosphate. ATP + beta-D-Glucose <=> ADP + beta-D-Glucose 6-phosphate (R01600, EC 2.7.1.2). Catalysed by glucokinase: X557_02145; glucokinase: X557_06630, X557_07880.
* alpha-D-Glucose 6-phosphate <=> beta-D-Glucose 6-phosphate (R02739, EC 5.3.1.9). Catalysed by glucose-6-phosphate isomerase: pgi.
* alpha-D-Glucose 6-phosphate <=> beta-D-Fructose 6-phosphate (R02740, EC 5.3.1.9). Catalysed by glucose-6-phosphate isomerase: pgi.
* Pyruvate <=> Phosphoenolpyruvate. ATP + Pyruvate + Orthophosphate <=> AMP + Phosphoenolpyruvate + Diphosphate (R00206, EC 2.7.9.1). Catalysed by pyruvate, orthophosphate dikinase: X557_00695.
* D-Glucose 1-phosphate <=> alpha-D-Glucose 6-phosphate (R00959, EC 5.4.2.2). Catalysed by phosphoglucomutase: X557_02605.

Modules complete in this genome:
* Glycolysis, core module involving three-carbon compounds (M00002)
* Gluconeogenesis, oxaloacetate => fructose-6P (M00003)
* Pyruvate oxidation, pyruvate => acetyl-CoA (M00307)
